Nitrogen metabolism in Rickettsia rickettsii str. Hino
Subsystem of Path2Models BMID000000141695, a genome-scale metabolic model of Rickettsia rickettsii str. Hino. It holds 5 reactions and 3 genes.
The model assigns no subsystems; reactions are grouped by the KEGG pathway of their KEGG reaction, so a group may be only a fragment of its pathway. Arrows are two-way because the pipeline did not curate directions.

reaction | equation | compartment | EC | gene rule | PMID
MNXR32767_i: L-Glutamate:ammonia ligase (ADP-forming) | H(+) + L-glutamine zwitterion + ADP + phosphate <=> NH4(+) + ATP + L-glutamate | intracellular | 6.3.1.2 | RPJ_03750 | -
MNXR32818_i: L-glutamate:NAD+ oxidoreductase (deaminating) | H2O + NAD(+) + L-glutamate <=> H(+) + NADH(2-) + NH4(+) + 2-oxoglutarate | intracellular | 1.4.1.2, 1.4.1.3, 1.4.1.4 | RPJ_06455 or RPJ_00690 | -
MNXR31608_i: L-glutamate:NAD+ oxidoreductase (transaminating) | H(+) + NADH(2-) + 2-oxoglutarate + L-glutamine zwitterion <=> NAD(+) + 2 L-glutamate | intracellular | 1.4.1.14 | RPJ_00690 or RPJ_06455 | -
MNXR31609_i: L-Glutamate:NADP+ oxidoreductase (transaminating) | H(+) + 2-oxoglutarate + L-glutamine zwitterion + NADPH <=> NADP(+) + 2 L-glutamate | intracellular | 1.4.1.13 | RPJ_00690 or RPJ_06455 | -
MNXR33333_i: L-Glutamate:NADP+ oxidoreductase (deaminating) | H2O + NADP(+) + L-glutamate <=> H(+) + NH4(+) + 2-oxoglutarate + NADPH | intracellular | 1.4.1.13, 1.4.1.2, 1.4.1.3, 1.4.1.4 | RPJ_00690 or RPJ_06455 | -